Glycerophospholipid metabolism in Acinetobacter baumannii AB 1594 8 (part 2 of 2)
Subsystem of AGORA2 Acinetobacter baumannii AB 1594 8, a genome-scale metabolic model of Acinetobacter baumannii AB 1594 8, version 2.01. It holds 182 reactions and 24 genes.

96. isotetradecanoyl-phosphatidate cytidylyltransferase, EC 2.7.7.41
   CTP + H+ + 1,2-diisotetradecanoyl-sn-glycerol 3-phosphate (12-methyl-tridecanoyl, iso-C14) -> CDP-1,2-diisotetradecanoylglycerol (12-methyl-tridecanoyl, iso-C14) + Diphosphate  (cytosol)
   Genes: B743_RS0112125
   MetaNetX MNXR80503

97. isotetradecanoyl-CDPdiacylglycerolsn-glycerol-3-phosphate 3-phosphatidyltransferase, EC 2.7.8.5
   CDP-1,2-diisotetradecanoylglycerol (12-methyl-tridecanoyl, iso-C14) + Glycerol 3-phosphate -> CMP + H+ + Phosphatidylglycerophosphate (12-methyltridecanoyl, iso-C14)  (cytosol)
   Genes: B743_RS0111350
   MetaNetX MNXR28718

98. isotetradecanoyl-Phosphatidylglycerophosphate phosphohydrolase, EC 3.1.3.27
   H2O + Phosphatidylglycerophosphate (12-methyltridecanoyl, iso-C14) -> Phosphatidylglycerol (12-methyltridecanoyl, iso-C14) + phosphate  (cytosol)
   Genes: B743_RS0101725
   MetaNetX MNXR28724

99. isotetradecanoyl-CDPdiacylglycerol-serine O-phosphatidyltransferase, EC 2.7.8.8
   CDP-1,2-diisotetradecanoylglycerol (12-methyl-tridecanoyl, iso-C14) + L-serine -> CMP + H+ + Phosphatidylserine (12-methyl-tridecanoyl, iso-C14)  (cytosol)
   Genes: B743_RS0108175
   MetaNetX MNXR28685

100. isotetradecanoyl-phosphatidylserine decarboxylase, EC 4.1.1.65
   H+ + Phosphatidylserine (12-methyl-tridecanoyl, iso-C14) -> CO2 + Phosphatidylethanolamine (12-methyl-tridecanoyl, iso-C14)  (cytosol)
   Genes: B743_RS0101785
   MetaNetX MNXR28691

101. isopentadecanoyl-glycerol-3-phosphate O-acyltransferase, EC 2.3.1.15
   Glycerol 3-phosphate + H+ + fa3coa,Iso-C15:0 CoA Isopentadecanoyl-CoA -> 1-isopentadecanoyl-sn-glycerol 3-phosphate (13-methyl-tetradecanoyl, iso-C15) + CoA  (cytosol)
   Genes: B743_RS0106450
   MetaNetX MNXR28665

102. isopentadecanoyl-1-acylglycerol-3-phosphate O-acyltransferase, EC 2.3.1.51
   1-isopentadecanoyl-sn-glycerol 3-phosphate (13-methyl-tetradecanoyl, iso-C15) + fa3coa,Iso-C15:0 CoA Isopentadecanoyl-CoA -> CoA + H+ + 1,2-diisopentadecanoyl-sn-glycerol 3-phosphate (13-methyl-tetradecanoyl, iso-C15)  (cytosol)
   Genes: B743_RS0102270 or B743_RS0101470
   MetaNetX MNXR28674

103. isopentadecanoyl-phosphatidate cytidylyltransferase, EC 2.7.7.41
   CTP + H+ + 1,2-diisopentadecanoyl-sn-glycerol 3-phosphate (13-methyl-tetradecanoyl, iso-C15) -> CDP-1,2-diisopentadecanoylglycerol (13-methyl-tetradecanoyl, iso-C15) + Diphosphate  (cytosol)
   Genes: B743_RS0112125
   MetaNetX MNXR80504

104. isopentadecanoyl-CDPdiacylglycerolsn-glycerol-3-phosphate 3-phosphatidyltransferase, EC 2.7.8.5
   CDP-1,2-diisopentadecanoylglycerol (13-methyl-tetradecanoyl, iso-C15) + Glycerol 3-phosphate -> CMP + H+ + Phosphatidylglycerophosphate (13-methyltetradecanoyl, iso-C15)  (cytosol)
   Genes: B743_RS0111350
   MetaNetX MNXR28719

105. isopentadecanoyl-Phosphatidylglycerophosphate phosphohydrolase, EC 3.1.3.27
   H2O + Phosphatidylglycerophosphate (13-methyltetradecanoyl, iso-C15) -> Phosphatidylglycerol (13-methyltetradecanoyl, iso-C15) + phosphate  (cytosol)
   Genes: B743_RS0101725
   MetaNetX MNXR28725

106. isopentadecanoyl-CDPdiacylglycerol-serine O-phosphatidyltransferase, EC 2.7.8.8
   CDP-1,2-diisopentadecanoylglycerol (13-methyl-tetradecanoyl, iso-C15) + L-serine -> CMP + H+ + Phosphatidylserine (13-methyl-tetradecanoyl, iso-C15)  (cytosol)
   Genes: B743_RS0108175
   MetaNetX MNXR28686

107. isopentadecanoyl-phosphatidylserine decarboxylase, EC 4.1.1.65
   H+ + Phosphatidylserine (13-methyl-tetradecanoyl, iso-C15) -> CO2 + Phosphatidylethanolamine (13-methyl-tetradecanoyl, iso-C15)  (cytosol)
   Genes: B743_RS0101785
   MetaNetX MNXR28692

108. isohexadecanoyl-glycerol-3-phosphate O-acyltransferase, EC 2.3.1.15
   Glycerol 3-phosphate + H+ + fa6coa,Iso-C16:0 CoA Isohexadecanoyl-CoA -> 1-isohexadecanoyl-sn-glycerol 3-phosphate (14-methyl-pentadecanoyl, iso-C16) + CoA  (cytosol)
   Genes: B743_RS0106450
   MetaNetX MNXR28667

109. isohexadecanoyl-1-acylglycerol-3-phosphate O-acyltransferase, EC 2.3.1.51
   1-isohexadecanoyl-sn-glycerol 3-phosphate (14-methyl-pentadecanoyl, iso-C16) + fa6coa,Iso-C16:0 CoA Isohexadecanoyl-CoA -> CoA + H+ + 1,2-diisohexadecanoyl-sn-glycerol 3-phosphate (14-methyl-pentadecanoyl, iso-C16)  (cytosol)
   Genes: B743_RS0101470 or B743_RS0102270
   MetaNetX MNXR28676

110. isohexadecanoyl-phosphatidate cytidylyltransferase, EC 2.7.7.41
   CTP + H+ + 1,2-diisohexadecanoyl-sn-glycerol 3-phosphate (14-methyl-pentadecanoyl, iso-C16) -> CDP-1,2-diisohexadecanoylglycerol (14-methyl-pentadecanoyl, iso-C16) + Diphosphate  (cytosol)
   Genes: B743_RS0112125
   MetaNetX MNXR80506

111. isohexadecanoyl-CDPdiacylglycerolsn-glycerol-3-phosphate 3-phosphatidyltransferase, EC 2.7.8.5
   CDP-1,2-diisohexadecanoylglycerol (14-methyl-pentadecanoyl, iso-C16) + Glycerol 3-phosphate -> CMP + H+ + Phosphatidylglycerophosphate (14-methylpentadecanoyl, iso-C16)  (cytosol)
   Genes: B743_RS0111350
   MetaNetX MNXR28721

112. isohexadecanoyl-Phosphatidylglycerophosphate phosphohydrolase, EC 3.1.3.27
   H2O + Phosphatidylglycerophosphate (14-methylpentadecanoyl, iso-C16) -> Phosphatidylglycerol (14-methylpentadecanoyl, iso-C16) + phosphate  (cytosol)
   Genes: B743_RS0101725
   MetaNetX MNXR28727

113. isohexadecanoyl-CDPdiacylglycerol-serine O-phosphatidyltransferase, EC 2.7.8.8
   CDP-1,2-diisohexadecanoylglycerol (14-methyl-pentadecanoyl, iso-C16) + L-serine -> CMP + H+ + Phosphatidylserine (14-methyl-pentadecanoyl, iso-C16)  (cytosol)
   Genes: B743_RS0108175
   MetaNetX MNXR28688

114. isohexadecanoyl-phosphatidylserine decarboxylase, EC 4.1.1.65
   H+ + Phosphatidylserine (14-methyl-pentadecanoyl, iso-C16) -> CO2 + Phosphatidylethanolamine (14-methyl-pentadecanoyl, iso-C16)  (cytosol)
   Genes: B743_RS0101785
   MetaNetX MNXR28694

115. isoheptadecanoyl-glycerol-3-phosphate O-acyltransferase, EC 2.3.1.15
   Glycerol 3-phosphate + fa11coa, Iso-C17:0 CoA Isoheptadecanoyl-CoA -> 1-isoheptadecanoyl-sn-glycerol 3-phosphate (15-methyl-hexadecanoyl, iso-C17) + CoA  (cytosol)
   Genes: B743_RS0106450
   MetaNetX MNXR28662

116. isoheptadecanoyl-1-acylglycerol-3-phosphate O-acyltransferase, EC 2.3.1.51
   1-isoheptadecanoyl-sn-glycerol 3-phosphate (15-methyl-hexadecanoyl, iso-C17) + fa11coa, Iso-C17:0 CoA Isoheptadecanoyl-CoA -> CoA + 1,2-diisoheptadecanoyl-sn-glycerol 3-phosphate (15-methyl-hexadecanoyl, iso-C17)  (cytosol)
   Genes: B743_RS0101470 or B743_RS0102270
   MetaNetX MNXR28672

117. isoheptadecanoyl-phosphatidate cytidylyltransferase, EC 2.7.7.41
   CTP + H+ + 1,2-diisoheptadecanoyl-sn-glycerol 3-phosphate (15-methyl-hexadecanoyl, iso-C17) -> CDP-1,2-diisoheptadecanoylglycerol (15-methyl-hexadecanoyl, iso-C17) + Diphosphate  (cytosol)
   Genes: B743_RS0112125
   MetaNetX MNXR80501

118. isoheptadecanoyl-CDPdiacylglycerolsn-glycerol-3-phosphate 3-phosphatidyltransferase, EC 2.7.8.5
   CDP-1,2-diisoheptadecanoylglycerol (15-methyl-hexadecanoyl, iso-C17) + Glycerol 3-phosphate -> CMP + H+ + Phosphatidylglycerophosphate (15-methyl-hexadecanoyl, iso-C17)  (cytosol)
   Genes: B743_RS0111350
   MetaNetX MNXR28716

119. isoheptadecanoyl-Phosphatidylglycerophosphate phosphohydrolase, EC 3.1.3.27
   H2O + Phosphatidylglycerophosphate (15-methyl-hexadecanoyl, iso-C17) -> Phosphatidylglycerol (15-methyl-hexadecanoyl, iso-C17) + phosphate  (cytosol)
   Genes: B743_RS0101725
   MetaNetX MNXR28722

120. isoheptadecanoyl-CDPdiacylglycerol-serine O-phosphatidyltransferase, EC 2.7.8.8
   CDP-1,2-diisoheptadecanoylglycerol (15-methyl-hexadecanoyl, iso-C17) + L-serine -> CMP + H+ + Phosphatidylserine (15-methyl-hexadecanoyl, iso-C17)  (cytosol)
   Genes: B743_RS0108175
   MetaNetX MNXR28683

121. isoheptadecanoyl-phosphatidylserine decarboxylase, EC 4.1.1.65
   H+ + Phosphatidylserine (15-methyl-hexadecanoyl, iso-C17) -> CO2 + Phosphatidylethanolamine (15-methyl-hexadecanoyl, iso-C17)  (cytosol)
   Genes: B743_RS0101785
   MetaNetX MNXR28689

122. Glycerol-3-Phosphate Dehydrogenase (NAD), EC 1.1.1.94
   Glycerol 3-phosphate + NAD+ <-> Dihydroxyacetone phosphate + H+ + NADH  (cytosol)
   Genes: B743_RS0107835
   MetaNetX MNXR2438

123. Alkaline Phosphatase, EC 3.1.3.1
   Dihydroxyacetone phosphate + H2O -> glycerone + phosphate  (cytosol)
   Genes: B743_RS0110845
   MetaNetX MNXR662

124. glycerol-3-phosphate dehydrogenase (NADP), EC 1.1.1.94
   Glycerol 3-phosphate + NADP+ -> Dihydroxyacetone phosphate + H+ + NADPH  (cytosol)
   Genes: B743_RS0107835
   Rhea 11099; KEGG R00844; MetaNetX MNXR99877

125. glycerol-3-phosphate dehydrogenase (ubiquinone-8), EC 1.1.99.5
   Glycerol 3-phosphate + Ubiquinone-8 -> Dihydroxyacetone phosphate + Ubiquinol-8  (cytosol)
   Genes: B743_RS0114920
   MetaNetX MNXR69074

126. glycerol-3-phosphate dehydrogenase (menaquinone-8), EC 1.1.99.5
   Glycerol 3-phosphate + Menaquinone 8 -> Dihydroxyacetone phosphate + Menaquinol 8  (cytosol)
   Genes: B743_RS0114920
   MetaNetX MNXR26706

127. glycerol-3-phosphate dehydrogenase (demethylmenaquinone-8), EC 1.1.99.5
   2-Demethylmenaquinone 8 + Glycerol 3-phosphate -> 2-Demethylmenaquinol 8 + Dihydroxyacetone phosphate  (cytosol)
   Genes: B743_RS0114920
   MetaNetX MNXR69075

128. glycerol 3 phosphate dehydrogenase FAD irreversible
   FAD + Glycerol 3-phosphate -> Dihydroxyacetone phosphate + FADH2  (cytosol)
   Genes: B743_RS0114920

129. Phosphatidylserine syntase (n-C14:0), EC 2.7.8.8
   CDP-1,2-ditetradecanoylglycerol + L-serine -> CMP + H+ + phosphatidylserine (ditetradecanoyl, n-C14:0)  (cytosol)
   Genes: B743_RS0108175
   MetaNetX MNXR69813

130. Phosphatidylserine decarboxylase (n-C14:0), EC 4.1.1.65
   H+ + phosphatidylserine (ditetradecanoyl, n-C14:0) -> CO2 + phosphatidylethanolamine (ditetradecanoyl, n-C14:0)  (cytosol)
   Genes: B743_RS0101785
   MetaNetX MNXR69802

131. 6-carboxyhexanoate-CoA ligase, EC 6.2.1.14
   ATP + CoA + Pimelate -> AMP + Pimeloyl-CoA + Diphosphate  (cytosol)
   MetaNetX MNXR1141

132. diacylglycerol kinase (n-C12:0), EC 2.7.1.107
   1,2-Diacyl-sn-glycerol (didodecanoyl, n-C12:0) + ATP -> ADP + H+ + 1,2-didodecanoyl-sn-glycerol 3-phosphate  (cytosol)
   Genes: B743_RS0101605
   MetaNetX MNXR94179

133. diacylglycerol kinase (n-C14:0), EC 2.7.1.107
   1,2-Diacyl-sn-glycerol (ditetradecanoyl, n-C14:0) + ATP -> ADP + H+ + 1,2-ditetradecanoyl-sn-glycerol 3-phosphate  (cytosol)
   Genes: B743_RS0101605
   MetaNetX MNXR94180

134. diacylglycerol kinase (n-C14:1), EC 2.7.1.107
   1,2-Diacyl-sn-glycerol (ditetradec-7-enoyl, n-C14:1) + ATP -> ADP + H+ + 1,2-ditetradec-7-enoyl-sn-glycerol 3-phosphate  (cytosol)
   Genes: B743_RS0101605
   MetaNetX MNXR94181

135. diacylglycerol kinase (n-C16:0), EC 2.7.1.107
   1,2-Diacyl-sn-glycerol (dihexadecanoyl, n-C16:0) + ATP -> ADP + H+ + 1,2-dihexadecanoyl-sn-glycerol 3-phosphate  (cytosol)
   Genes: B743_RS0101605
   MetaNetX MNXR82117

136. diacylglycerol kinase (n-C16:1), EC 2.7.1.107
   1,2-Diacyl-sn-glycerol (dihexadec-9-enoyl, n-C16:1) + ATP -> ADP + H+ + 1,2-dihexadec-9-enoyl-sn-glycerol 3-phosphate  (cytosol)
   Genes: B743_RS0101605
   MetaNetX MNXR94182

137. diacylglycerol kinase (n-C18:0), EC 2.7.1.107
   1,2-Diacyl-sn-glycerol (dioctadecanoyl, n-C18:0) + ATP -> ADP + H+ + 1,2-dioctadecanoyl-sn-glycerol 3-phosphate  (cytosol)
   Genes: B743_RS0101605
   MetaNetX MNXR94183

138. diacylglycerol kinase (n-C18:1), EC 2.7.1.107
   1,2-Diacyl-sn-glycerol (dioctadec-11-enoyl, n-C18:1) + ATP -> ADP + H+ + 1,2-dioctadec-11-enoyl-sn-glycerol 3-phosphate  (cytosol)
   Genes: B743_RS0101605
   MetaNetX MNXR94184

139. Glycerophosphodiester Phosphodiesterase (Glycerophosphocholine), EC 3.1.4.2, 3.1.4.46
   sn-Glycero-3-phosphocholine + H2O -> Choline + Glycerol 3-phosphate + H+  (cytosol)
   Genes: B743_RS0101595 or B743_RS0117430 or B743_RS0111130
   Rhea 16064; KEGG R01030; MetaNetX MNXR100410

140. anteisoheptadecanoyl-Diacylglycerol kinase, EC 2.7.1.107
   1,2-Dianteisoheptadecanoyl-sn-glycerol + ATP -> ADP + H+ + 1,2-dianteisoheptadecanoyl-sn-glycerol 3-phosphate (14-methyl-hexadecanoyl, anteiso-C17)  (cytosol)
   Genes: B743_RS0101605
   MetaNetX MNXR28711

141. anteisopentadecanoyl-Diacylglycerol kinase, EC 2.7.1.107
   1,2-Dianteisopentadecanoyl-sn-glycerol + ATP -> ADP + H+ + 1,2-dianteisopentadecanoyl-sn-glycerol 3-phosphate (12-methyl-tetradecanoyl, anteiso-C15)  (cytosol)
   Genes: B743_RS0101605
   MetaNetX MNXR28714

142. isoheptadecanoyl-Diacylglycerol kinase, EC 2.7.1.107
   1,2-Diisoheptadecanoyl-sn-glycerol + ATP -> ADP + H+ + 1,2-diisoheptadecanoyl-sn-glycerol 3-phosphate (15-methyl-hexadecanoyl, iso-C17)  (cytosol)
   Genes: B743_RS0101605
   MetaNetX MNXR28710

143. isohexadecanoyl-Diacylglycerol kinase, EC 2.7.1.107
   1,2-Diisohexadecanoyl-sn-glycerol + ATP -> ADP + H+ + 1,2-diisohexadecanoyl-sn-glycerol 3-phosphate (14-methyl-pentadecanoyl, iso-C16)  (cytosol)
   Genes: B743_RS0101605
   MetaNetX MNXR28715

144. isopentadecanoyl-Diacylglycerol kinase, EC 2.7.1.107
   1,2-Diisopentadecanoyl-sn-glycerol + ATP -> ADP + H+ + 1,2-diisopentadecanoyl-sn-glycerol 3-phosphate (13-methyl-tetradecanoyl, iso-C15)  (cytosol)
   Genes: B743_RS0101605
   MetaNetX MNXR28713

145. isotetradecanoyl-Diacylglycerol kinase, EC 2.7.1.107
   1,2-Diisotetradecanoyl-sn-glycerol + ATP -> ADP + H+ + 1,2-diisotetradecanoyl-sn-glycerol 3-phosphate (12-methyl-tridecanoyl, iso-C14)  (cytosol)
   Genes: B743_RS0101605
   MetaNetX MNXR28712

146. Lysophospholipase L1 (2-acylglycerophosphoethanolamine, n-C12:0), EC 3.1.1.5
   1-Acyl-sn-glycero-3-phosphoethanolamine (n-C12:0) + H2O -> laurate + sn-Glycero-3-phosphoethanolamine + H+  (cytosol)
   Genes: B743_RS0108490 or B743_RS0103400 or B743_RS0103940 or B743_RS0102970
   MetaNetX MNXR94194

147. Glycerophosphodiester phosphodiesterase (Glycerophosphoethanolamine), EC 3.1.4.46
   sn-Glycero-3-phosphoethanolamine + H2O -> Ethanolamine + Glycerol 3-phosphate + H+  (cytosol)
   Genes: B743_RS0101595 or B743_RS0111130 or B743_RS0117430
   MetaNetX MNXR2803

148. Lysophospholipase L1 (2-acylglycerophosphoethanolamine, n-C14:0), EC 3.1.1.5
   1-Acyl-sn-glycero-3-phosphoethanolamine (n-C14:0) + H2O -> sn-Glycero-3-phosphoethanolamine + H+ + tetradecanoate (n-C14:0)  (cytosol)
   Genes: B743_RS0108490 or B743_RS0103400 or B743_RS0103940 or B743_RS0102970
   MetaNetX MNXR3277

149. Lysophospholipase L1 (2-acylglycerophosphoethanolamine, n-C14:1), EC 3.1.1.5
   1-Acyl-sn-glycero-3-phosphoethanolamine (n-C14:1) + H2O -> sn-Glycero-3-phosphoethanolamine + H+ + tetradecenoate (n-C14:1)  (cytosol)
   Genes: B743_RS0102970 or B743_RS0103940 or B743_RS0103400 or B743_RS0108490
   MetaNetX MNXR94195

150. Lysophospholipase L1 (2-acylglycerophosphoethanolamine, n-C16:0), EC 3.1.1.5
   1-Acyl-sn-glycero-3-phosphoethanolamine (n-C16:0) + H2O -> sn-Glycero-3-phosphoethanolamine + H+ + Hexadecanoate (n-C16:0)  (cytosol)
   Genes: B743_RS0103940 or B743_RS0102970 or B743_RS0103400 or B743_RS0108490
   MetaNetX MNXR3279

151. Lysophospholipase L1 (2-acylglycerophosphoethanolamine, n-C16:1), EC 3.1.1.5
   1-Acyl-sn-glycero-3-phosphoethanolamine (n-C16:1) + H2O -> sn-Glycero-3-phosphoethanolamine + H+ + Hexadecenoate (n-C16:1)  (cytosol)
   Genes: B743_RS0102970 or B743_RS0103940 or B743_RS0103400 or B743_RS0108490
   MetaNetX MNXR94196

152. Lysophospholipase L1 (2-acylglycerophosphoethanolamine, n-C18:0), EC 3.1.1.5
   1-Acyl-sn-glycero-3-phosphoethanolamine (n-C18:0) + H2O -> sn-Glycero-3-phosphoethanolamine + H+ + octadecanoate (n-C18:0)  (cytosol)
   Genes: B743_RS0108490 or B743_RS0102970 or B743_RS0103940 or B743_RS0103400
   MetaNetX MNXR80382

153. Lysophospholipase L1 (2-acylglycerophosphoethanolamine, n-C18:1), EC 3.1.1.5
   1-Acyl-sn-glycero-3-phosphoethanolamine (n-C18:1) + H2O -> sn-Glycero-3-phosphoethanolamine + H+ + octadecenoate (n-C18:1)  (cytosol)
   Genes: B743_RS0108490 or B743_RS0103940 or B743_RS0102970 or B743_RS0103400
   MetaNetX MNXR80383

154. Lysophospholipase L1 (2-acylglycerophosphoglycerol, n-C12:0), EC 3.1.1.5
   1-Acyl-sn-glycero-3-phosphoglycerol (n-C12:0) + H2O -> laurate + Glycerophosphoglycerol + H+  (cytosol)
   Genes: B743_RS0103940 or B743_RS0102970 or B743_RS0103400 or B743_RS0108490
   MetaNetX MNXR94197

155. Glycerophosphodiester phosphodiesterase (Glycerophosphoglycerol), EC 3.1.4.46
   Glycerophosphoglycerol + H2O -> Glycerol 3-phosphate + Glycerol + H+  (cytosol)
   Genes: B743_RS0117430 or B743_RS0111130 or B743_RS0101595
   MetaNetX MNXR69183

156. Lysophospholipase L1 (2-acylglycerophosphoglycerol, n-C14:0), EC 3.1.1.5
   1-Acyl-sn-glycero-3-phosphoglycerol (n-C14:0) + H2O -> Glycerophosphoglycerol + H+ + tetradecanoate (n-C14:0)  (cytosol)
   Genes: B743_RS0103940 or B743_RS0102970 or B743_RS0103400 or B743_RS0108490
   MetaNetX MNXR94198

157. Lysophospholipase L1 (2-acylglycerophosphoglycerol, n-C14:1), EC 3.1.1.5
   1-Acyl-sn-glycero-3-phosphoglycerol (n-C14:1) + H2O -> Glycerophosphoglycerol + H+ + tetradecenoate (n-C14:1)  (cytosol)
   Genes: B743_RS0103400 or B743_RS0103940 or B743_RS0102970 or B743_RS0108490
   MetaNetX MNXR94199

158. Lysophospholipase L1 (2-acylglycerophosphoglycerol, n-C16:0), EC 3.1.1.5
   1-Acyl-sn-glycero-3-phosphoglycerol (n-C16:0) + H2O -> Glycerophosphoglycerol + H+ + Hexadecanoate (n-C16:0)  (cytosol)
   Genes: B743_RS0103940 or B743_RS0102970 or B743_RS0103400 or B743_RS0108490
   MetaNetX MNXR94200

159. Lysophospholipase L1 (2-acylglycerophosphoglycerol, n-C16:1), EC 3.1.1.5
   1-Acyl-sn-glycero-3-phosphoglycerol (n-C16:1) + H2O -> Glycerophosphoglycerol + H+ + Hexadecenoate (n-C16:1)  (cytosol)
   Genes: B743_RS0108490 or B743_RS0103400 or B743_RS0102970 or B743_RS0103940
   MetaNetX MNXR94201

160. Lysophospholipase L1 (2-acylglycerophosphoglycerol, n-C18:0), EC 3.1.1.5
   1-Acyl-sn-glycero-3-phosphoglycerol (n-C18:0) + H2O -> Glycerophosphoglycerol + H+ + octadecanoate (n-C18:0)  (cytosol)
   Genes: B743_RS0103940 or B743_RS0102970 or B743_RS0103400 or B743_RS0108490
   MetaNetX MNXR94202

161. Lysophospholipase L1 (2-acylglycerophosphoglycerol, n-C18:1), EC 3.1.1.5
   1-Acyl-sn-glycero-3-phosphoglycerol (n-C18:1) + H2O -> Glycerophosphoglycerol + H+ + octadecenoate (n-C18:1)  (cytosol)
   Genes: B743_RS0102970 or B743_RS0103940 or B743_RS0103400 or B743_RS0108490
   MetaNetX MNXR69346

162. Lysophospholipase L2 (2-acylglycerophosphotidate, n-C12:0), EC 3.1.1.5
   2-dodecanoyl-sn-glycerol 3-phosphate + H2O -> laurate + Glycerol 3-phosphate + 2 H+  (cytosol)
   Genes: B743_RS0103400 or B743_RS0102970 or B743_RS0103940 or B743_RS0108490
   MetaNetX MNXR69347

163. Lysophospholipase L2 (2-acylglycerophosphotidate, n-C14:0), EC 3.1.1.5
   2-tetradecanoyl-sn-glycerol 3-phosphate + H2O -> Glycerol 3-phosphate + 2 H+ + tetradecanoate (n-C14:0)  (cytosol)
   Genes: B743_RS0103400 or B743_RS0102970 or B743_RS0103940 or B743_RS0108490
   MetaNetX MNXR69348

164. Lysophospholipase L2 (2-acylglycerophosphotidate, n-C14:1), EC 3.1.1.5
   2-tetradec-7-enoyl-sn-glycerol 3-phosphate + H2O -> Glycerol 3-phosphate + 2 H+ + tetradecenoate (n-C14:1)  (cytosol)
   Genes: B743_RS0102970 or B743_RS0103940 or B743_RS0103400 or B743_RS0108490
   MetaNetX MNXR69349

165. Lysophospholipase L2 (2-acylglycerophosphotidate, n-C16:0), EC 3.1.1.5
   2-hexadecanoyl-sn-glycerol 3-phosphate + H2O -> Glycerol 3-phosphate + 2 H+ + Hexadecanoate (n-C16:0)  (cytosol)
   Genes: B743_RS0103400 or B743_RS0102970 or B743_RS0103940 or B743_RS0108490
   MetaNetX MNXR83224

166. Lysophospholipase L2 (2-acylglycerophosphotidate, n-C16:1), EC 3.1.1.5
   2-hexadec-9-enoyl-sn-glycerol 3-phosphate + H2O -> Glycerol 3-phosphate + 2 H+ + Hexadecenoate (n-C16:1)  (cytosol)
   Genes: B743_RS0103400 or B743_RS0102970 or B743_RS0103940 or B743_RS0108490
   MetaNetX MNXR80385

167. Lysophospholipase L2 (2-acylglycerophosphotidate, n-C18:0), EC 3.1.1.5
   2-octadecanoyl-sn-glycerol 3-phosphate + H2O -> Glycerol 3-phosphate + 2 H+ + octadecanoate (n-C18:0)  (cytosol)
   Genes: B743_RS0103400 or B743_RS0103940 or B743_RS0102970 or B743_RS0108490
   MetaNetX MNXR83225

168. Lysophospholipase L2 (2-acylglycerophosphotidate, n-C18:1), EC 3.1.1.5
   2-octadec-11-enoyl-sn-glycerol 3-phosphate + H2O -> Glycerol 3-phosphate + 2 H+ + octadecenoate (n-C18:1)  (cytosol)
   Genes: B743_RS0108490 or B743_RS0103940 or B743_RS0102970 or B743_RS0103400
   MetaNetX MNXR69352

169. Lysophospholipase L2 (2-acylglycerophosphoethanolamine, n-C12:0), EC 3.1.1.5
   2-Acyl-sn-glycero-3-phosphoethanolamine (n-C12:0) + H2O -> laurate + sn-Glycero-3-phosphoethanolamine + H+  (cytosol)
   Genes: B743_RS0103940 or B743_RS0102970 or B743_RS0103400 or B743_RS0108490
   MetaNetX MNXR94217

170. Lysophospholipase L2 (2-acylglycerophosphoethanolamine, n-C14:0), EC 3.1.1.5
   2-Acyl-sn-glycero-3-phosphoethanolamine (n-C14:0) + H2O -> sn-Glycero-3-phosphoethanolamine + H+ + tetradecanoate (n-C14:0)  (cytosol)
   Genes: B743_RS0108490 or B743_RS0103400 or B743_RS0103940 or B743_RS0102970
   MetaNetX MNXR3312

171. Lysophospholipase L2 (2-acylglycerophosphoethanolamine, n-C14:1), EC 3.1.1.5
   2-Acyl-sn-glycero-3-phosphoethanolamine (n-C14:1) + H2O -> sn-Glycero-3-phosphoethanolamine + H+ + tetradecenoate (n-C14:1)  (cytosol)
   Genes: B743_RS0103400 or B743_RS0103940 or B743_RS0102970 or B743_RS0108490
   MetaNetX MNXR94218

172. Lysophospholipase L2 (2-acylglycerophosphoethanolamine, n-C16:0), EC 3.1.1.5
   2-Acyl-sn-glycero-3-phosphoethanolamine (n-C16:0) + H2O -> sn-Glycero-3-phosphoethanolamine + H+ + Hexadecanoate (n-C16:0)  (cytosol)
   Genes: B743_RS0103940 or B743_RS0102970 or B743_RS0103400 or B743_RS0108490
   MetaNetX MNXR69370

173. Lysophospholipase L2 (2-acylglycerophosphoethanolamine, n-C16:1), EC 3.1.1.5
   2-Acyl-sn-glycero-3-phosphoethanolamine (n-C16:1) + H2O -> sn-Glycero-3-phosphoethanolamine + H+ + Hexadecenoate (n-C16:1)  (cytosol)
   Genes: B743_RS0103940 or B743_RS0102970 or B743_RS0103400 or B743_RS0108490
   MetaNetX MNXR94219

174. Lysophospholipase L2 (2-acylglycerophosphoethanolamine, n-C18:0), EC 3.1.1.5
   2-Acyl-sn-glycero-3-phosphoethanolamine (n-C18:0) + H2O -> sn-Glycero-3-phosphoethanolamine + H+ + octadecanoate (n-C18:0)  (cytosol)
   Genes: B743_RS0108490 or B743_RS0102970 or B743_RS0103940 or B743_RS0103400
   MetaNetX MNXR69371

175. Lysophospholipase L2 (2-acylglycerophosphoethanolamine, n-C18:1), EC 3.1.1.5
   2-Acyl-sn-glycero-3-phosphoethanolamine (n-C18:1) + H2O -> sn-Glycero-3-phosphoethanolamine + H+ + octadecenoate (n-C18:1)  (cytosol)
   Genes: B743_RS0108490 or B743_RS0103400 or B743_RS0103940 or B743_RS0102970
   MetaNetX MNXR94220

176. Lysophospholipase L2 (2-acylglycerophosphoglycerol, n-C12:0), EC 3.1.1.5
   2-Acyl-sn-glycero-3-phosphoglycerol (n-C12:0) + H2O -> laurate + Glycerophosphoglycerol + H+  (cytosol)
   Genes: B743_RS0108490 or B743_RS0103940 or B743_RS0102970 or B743_RS0103400
   MetaNetX MNXR94221

177. Lysophospholipase L2 (2-acylglycerophosphoglycerol, n-C14:0), EC 3.1.1.5
   2-Acyl-sn-glycero-3-phosphoglycerol (n-C14:0) + H2O -> Glycerophosphoglycerol + H+ + tetradecanoate (n-C14:0)  (cytosol)
   Genes: B743_RS0102970 or B743_RS0103940 or B743_RS0103400 or B743_RS0108490
   MetaNetX MNXR94222

178. Lysophospholipase L2 (2-acylglycerophosphoglycerol, n-C14:1), EC 3.1.1.5
   2-Acyl-sn-glycero-3-phosphoglycerol (n-C14:1) + H2O -> Glycerophosphoglycerol + H+ + tetradecenoate (n-C14:1)  (cytosol)
   Genes: B743_RS0103940 or B743_RS0102970 or B743_RS0103400 or B743_RS0108490
   MetaNetX MNXR94223

179. Lysophospholipase L2 (2-acylglycerophosphoglycerol, n-C16:0), EC 3.1.1.5
   2-Acyl-sn-glycero-3-phosphoglycerol (n-C16:0) + H2O -> Glycerophosphoglycerol + H+ + Hexadecanoate (n-C16:0)  (cytosol)
   Genes: B743_RS0103400 or B743_RS0103940 or B743_RS0102970 or B743_RS0108490
   MetaNetX MNXR94224

180. Lysophospholipase L2 (2-acylglycerophosphoglycerol, n-C16:1), EC 3.1.1.5
   2-Acyl-sn-glycero-3-phosphoglycerol (n-C16:1) + H2O -> Glycerophosphoglycerol + H+ + Hexadecenoate (n-C16:1)  (cytosol)
   Genes: B743_RS0102970 or B743_RS0103940 or B743_RS0103400 or B743_RS0108490
   MetaNetX MNXR94225

181. Lysophospholipase L2 (2-acylglycerophosphoglycerol, n-C18:0), EC 3.1.1.5
   2-Acyl-sn-glycero-3-phosphoglycerol (n-C18:0) + H2O -> Glycerophosphoglycerol + H+ + octadecanoate (n-C18:0)  (cytosol)
   Genes: B743_RS0108490 or B743_RS0102970 or B743_RS0103940 or B743_RS0103400
   MetaNetX MNXR94226

182. Lysophospholipase L2 (2-acylglycerophosphoglycerol, n-C18:1), EC 3.1.1.5
   2-Acyl-sn-glycero-3-phosphoglycerol (n-C18:1) + H2O -> Glycerophosphoglycerol + H+ + octadecenoate (n-C18:1)  (cytosol)
   Genes: B743_RS0108490 or B743_RS0103400 or B743_RS0103940 or B743_RS0102970
   MetaNetX MNXR94227